One subsystem of AGORA 1.03 Nevskia ramosa DSM 11499, a genome-scale metabolic model of Nevskia ramosa DSM 11499: 6 reactions and 8 genes.

1. Oxaloacetate Decarboxylase, EC 1.1.1.38, 1.1.1.40, 4.1.1.3
   H+ + Oxaloacetate => CO2 + pyruvate  (cytosol)
   Genes: g.207204.CDS.3604

2. Propanoate:CoA ligase (AMP-forming) irreversible
   ATP + H+ + propionate => Propinol adenylate + Diphosphate  (cytosol)
   Genes: g.207204.CDS.3508 or g.207204.CDS.42

3. Propinol Adenylate:Coa Ligase (AMP-Forming) Ec:6.2.1.17 Ec:6.2.1.1
   Propinol adenylate + CoA <=> AMP + H+ + Propanoyl-CoA  (cytosol)
   Genes: g.207204.CDS.42 or g.207204.CDS.3508

4. D-Glyceraldehyde:NAD+ Oxidoreductase Ec:1.2.1.3
   D-Glyceraldehyde + H2O + NAD+ <=> D-glycerate + 2 H+ + NADH  (cytosol)
   Genes: g.207204.CDS.2827 or g.207204.CDS.3322 or g.207204.CDS.331 or g.207204.CDS.3430

5. Isocitrate:NADP+ Oxidoreductase (Decarboxylating) Ec:1.1.1.42
   Isocitrate + NADP+ <=> oxalatosuccinate(3-) + H+ + NADPH  (cytosol)
   Genes: g.207204.CDS.894

6. Oxalosuccinate:NADP+ Oxidoreductase (Decarboxylating) Ec:1.1.1.42
   oxalatosuccinate(3-) + H+ => 2-Oxoglutarate + CO2  (cytosol)
   Genes: g.207204.CDS.894

Subsystem: Unassigned